One subsystem of AGORA2 Streptococcus pneumoniae GA44194, a genome-scale metabolic model of Streptococcus pneumoniae GA44194, version 2.01: 6 reactions and 5 genes.

- D-Glutamate ⇌ L-glutamate in the cytosol. glutamate racemase (EC 5.1.1.3), encoded by 760821.3.1792.peg. MetaNetX MNXR31606.
- 2-Oxoglutarate + L-alanine ⇌ L-glutamate + Pyruvate in the cytosol. L-Alanine Transaminase (EC 2.6.1.2), encoded by 760821.3.1912.peg. Rhea 19456; KEGG R00258; MetaNetX MNXR95698.
- ATP + L-glutamate + Ammonium → ADP + L-glutamine + proton + hydrogenphosphate in the cytosol. Glutamine Synthetase (EC 6.3.1.2), encoded by 760821.3.455_18.peg. Rhea 16172; KEGG R00253; MetaNetX MNXR100024.
- 2 L-glutamate + Nicotinamide adenine dinucleotide phosphate ⇌ 2-Oxoglutarate + L-glutamine + proton + Nicotinamide adenine dinucleotide phosphate - reduced in the cytosol. L-Glutamate:NADP+ oxidoreductase (transaminating) (EC 1.4.1.13), encoded by unknown gene and SPAR80_RS10450. MetaNetX MNXR31609.
- L-glutamate + Water + Nicotinamide adenine dinucleotide phosphate ⇌ 2-Oxoglutarate + proton + Nicotinamide adenine dinucleotide phosphate - reduced + Ammonium in the cytosol. glutamate dehydrogenase (NADP) (EC 1.4.1.4), encoded by 760821.3.1215_8.peg. MetaNetX MNXR82980.
- 1-Pyrroline-5-carboxylate + 2 Water + Nicotinamide adenine dinucleotide → L-glutamate + proton + Nicotinamide adenine dinucleotide - reduced in the cytosol. 1-pyrroline-5-carboxylate dehydrogenase (EC 1.5.1.12), no gene assigned. MetaNetX MNXR69619.

Subsystem: Glutamate metabolism